tl1_transposed_filled_constrained (YahyaFarooqi/AntiGEM): Fatty Acid Degradation
Organism: Bacillus subtilis subsp. subtilis str. 168
5 reactions and 9 genes.
The model file names no subsystems; reactions are grouped by the subsystem or pathway that their identifiers have in BiGG, VMH, KEGG or MetaCyc, so a group may be only a fragment of its pathway.

- H+ + Trans-Hex-2-enoyl-CoA + NADH -> Hexanoyl-CoA (n-C6:0CoA) + NAD+ in the cytosol. Acyl-CoA dehydrogenase (hexanoyl-CoA) (EC 1.3.1.44), encoded by acdA [BSU37170] or mmgC [BSU24150].
- Crotonoyl-CoA + H+ + NADH -> Butanoyl-CoA + NAD+ in the cytosol. Acyl-CoA dehydrogenase (butanoyl-CoA) (EC 1.3.1.44, 1.3.99.2, 1.3.1.9), encoded by fadE [BSU32820] or mmgC [BSU24150] or acdA [BSU37170] or ldeJ [BSU18260] or ydbM [BSU04520].
- H+ + NADH + Trans-Oct-2-enoyl-CoA -> NAD+ + Octanoyl-CoA (n-C8:0CoA) in the cytosol. Acyl-CoA dehydrogenase (octanoyl-CoA) (EC 1.3.99.3), encoded by mmgC [BSU24150] or acdA [BSU37170].
- H+ + NADH + Trans-Tetradec-2-enoyl-CoA -> NAD+ + Tetradecanoyl-CoA (n-C14:0CoA) in the cytosol. Acyl-CoA dehydrogenase (tetradecanoyl-CoA) (EC 1.3.99.3), encoded by acdA [BSU37170] or mmgC [BSU24150].
- ATP + CoA + Octadecanoate (n-C18:0) -> AMP + Diphosphate + Stearyl CoA n C180CoA in the cytosol. Fatty acid  CoA ligase  octadecanoate (EC 6.2.1.3), encoded by lcfB [BSU10270] or yhfT [BSU10360] or ldeI [BSU18250] or lcfA [BSU28560].